# Riboflavin metabolism - Klebsiella pneumoniae PMK1
KEGG pathway kpx00740
Organism: Klebsiella pneumoniae PMK1 (Prokaryotes > Bacteria > Enterobacteria > Klebsiella)
Genes are placed on KEGG's reference pathway by orthology. The organism may not use every step.
Class: Metabolism > Metabolism of cofactors and vitamins

## Riboflavin biosynthesis, plants and bacteria, GTP => riboflavin/FMN/FAD (module M00125, complete in this genome)
Step 1: GTP => 2,5-Diamino-6-(5-phospho-D-ribosylamino)pyrimidin-4(3H)-one. GTP + 4 H2O <=> Formate + 2,5-Diamino-6-(5-phospho-D-ribosylamino)pyrimidin-4(3H)-one + 2 Orthophosphate (R00425, EC 3.5.4.25). Catalysed by GTP cyclohydrolase II: ribA (PMK1_03659).
Step 2: 2,5-Diamino-6-(5-phospho-D-ribosylamino)pyrimidin-4(3H)-one => 5-Amino-6-(5'-phosphoribosylamino)uracil. 2,5-Diamino-6-(5-phospho-D-ribosylamino)pyrimidin-4(3H)-one + H2O <=> 5-Amino-6-(5'-phosphoribosylamino)uracil + Ammonia (R03459, EC 3.5.4.26). Catalysed by diaminohydroxyphosphoribosylaminopyrimidine deaminase / 5-amino-6-(5-phosphoribosylamino)uracil reductase: ribD (PMK1_02695).
Step 3: 5-Amino-6-(5'-phosphoribosylamino)uracil => 5-Amino-6-(5'-phospho-D-ribitylamino)uracil. 5-Amino-6-(5'-phospho-D-ribitylamino)uracil + NADP+ <=> 5-Amino-6-(5'-phosphoribosylamino)uracil + NADPH + H+ (R03458, EC 1.1.1.193). Catalysed by diaminohydroxyphosphoribosylaminopyrimidine deaminase / 5-amino-6-(5-phosphoribosylamino)uracil reductase: ribD.
Step 4: 5-Amino-6-(5'-phospho-D-ribitylamino)uracil => 5-Amino-6-(1-D-ribitylamino)uracil. 5-Amino-6-(5'-phospho-D-ribitylamino)uracil + H2O <=> 5-Amino-6-(1-D-ribitylamino)uracil + Orthophosphate (R07280, EC 3.1.3.104). Catalysed by FMN hydrolase / 5-amino-6-(5-phospho-D-ribitylamino)uracil phosphatase: ybjI (PMK1_03211); FMN hydrolase / 5-amino-6-(5-phospho-D-ribitylamino)uracil phosphatase: yigB (PMK1_01798).
Step 5: New starting compound: D-Ribulose 5-phosphate => L-3,4-Dihydroxybutan-2-one 4-phosphate. D-Ribulose 5-phosphate <=> L-3,4-Dihydroxybutan-2-one 4-phosphate + Formate (R07281, EC 4.1.99.12). Catalysed by 3,4-dihydroxy 2-butanone 4-phosphate synthase: ribB (PMK1_00928).
Step 6: 5-Amino-6-(1-D-ribitylamino)uracil + L-3,4-Dihydroxybutan-2-one 4-phosphate => 6,7-Dimethyl-8-(D-ribityl)lumazine. 5-Amino-6-(1-D-ribitylamino)uracil + L-3,4-Dihydroxybutan-2-one 4-phosphate <=> 6,7-Dimethyl-8-(D-ribityl)lumazine + 2 H2O + Orthophosphate (R04457, EC 2.5.1.78). Catalysed by 6,7-dimethyl-8-ribityllumazine synthase: ribE (PMK1_02696).
Step 7: 6,7-Dimethyl-8-(D-ribityl)lumazine => Riboflavin. 2 6,7-Dimethyl-8-(D-ribityl)lumazine <=> Riboflavin + 5-Amino-6-(1-D-ribitylamino)uracil (R00066, EC 2.5.1.9). Catalysed by riboflavin synthase: ribC (PMK1_04345).
Step 8: Riboflavin => FMN. ATP + Riboflavin <=> ADP + FMN (R00549, EC 2.7.1.26). Catalysed by riboflavin kinase / FMN adenylyltransferase: ribF (PMK1_02338).
Step 9: FMN => FAD. ATP + FMN <=> Diphosphate + FAD (R00161, EC 2.7.7.2). Catalysed by riboflavin kinase / FMN adenylyltransferase: ribF.

## Further reactions
FMN => Riboflavin. FMN + H2O <=> Riboflavin + Orthophosphate (R00548, EC 3.1.3.102, 3.1.3.2). Catalysed by 4-phytase / acid phosphatase: agp_1 (PMK1_02960); acid phosphatase (class B): aphA (PMK1_01916); acid phosphatase (class A): phoC_2 (PMK1_03585); FMN hydrolase / 5-amino-6-(5-phospho-D-ribitylamino)uracil phosphatase: ybjI; FMN hydrolase / 5-amino-6-(5-phospho-D-ribitylamino)uracil phosphatase: yigB.
Riboflavin => Reduced riboflavin. Reduced riboflavin + NADP+ <=> Riboflavin + NADPH + H+ (R05707, EC 1.5.1.41). Catalysed by NAD(P)H-flavin reductase: fre (PMK1_01825).
FMN => Reduced FMN. Reduced FMN + NAD+ <=> FMN + NADH + H+ (R05705, EC 1.5.1.36, 1.5.1.41). Catalysed by flavin reductase (NADH): hpaC (PMK1_02238); NAD(P)H-flavin reductase: fre.
Dimethylallyl phosphate + Reduced FMN => Prenylated FMNH2. Dimethylallyl phosphate + Reduced FMN <=> Prenylated FMNH2 + Orthophosphate (R11225, EC 2.5.1.129). Catalysed by flavin prenyltransferase: pad1_1 (PMK1_00198), pad1_2 (PMK1_00579), bsdB (PMK1_00803).
FMN => Reduced FMN. Reduced FMN + NADP+ <=> FMN + NADPH + H+ (R05706, EC 1.5.1.38). Catalysed by FMN reductase: ssuE (PMK1_03306).
Riboflavin => Reduced riboflavin. Reduced riboflavin + NAD+ <=> Riboflavin + NADH + H+ (R09750, EC 1.5.1.36, 1.5.1.41). Catalysed by flavin reductase (NADH): hpaC; NAD(P)H-flavin reductase: fre.
FAD => FADH2. FADH2 + NAD+ <=> FAD + NADH + H+ (R09748, EC 1.5.1.36). Catalysed by flavin reductase (NADH): hpaC.
Dimethylallyl diphosphate => Dimethylallyl phosphate. Dimethylallyl diphosphate + H2O <=> Dimethylallyl phosphate + Orthophosphate (R12896, EC 3.6.1.-). Catalysed by ADP-ribose diphosphatase: nudF_1 (PMK1_00922), nudF_2 (PMK1_01533); phosphatase NudJ: nudJ (PMK1_03482).
Prenol => Dimethylallyl phosphate. Prenol + ATP <=> Dimethylallyl phosphate + ADP (R12897, EC 2.7.1.-). Catalysed by hydroxyethylthiazole kinase: thiM (PMK1_00038).

## Modules complete in this genome
Riboflavin biosynthesis, plants and bacteria, GTP => riboflavin/FMN/FAD (M00125)
